flavin biosynthesis I (bacteria and plants) in an organism or community that the file does not name
Subsystem of GCA_029023865.1 (dienerlab/2026_strain_course), a genome-scale metabolic model of an organism or community that the file does not name. It holds 10 reactions and 5 genes.

1. GTP 7,8-8,9-dihydrolase (diphosphate-forming) (rxn00300_c0), EC 3.5.4.25
   3 H2O + GTP -> PPi + 3 H+ + Formate + 2,5-Diamino-6-(5'-phosphoribosylamino)-4-pyrimidineone  (cytosol)
   Genes: CP118969_1_1526

2. 2,5-Diamino-6-hydroxy-4-(5-phosphoribosylamino)-pyrimidine 2-aminohydrolase (rxn02475_c0), EC 3.5.4.26
   H2O + H+ + 2,5-Diamino-6-(5'-phosphoribosylamino)-4-pyrimidineone -> NH3 + 5-Amino-6--5-phosphoribosylaminouracil  (cytosol)
   Genes: CP118969_1_1528

3. 5-amino-6-(5-phosphoribitylamino)uracil:NADP+ 1'-oxidoreductase (rxn02474_c0), EC 1.1.1.193
   NADP + 5-Amino-6--5-phosphoribitylaminouracil <-> H+ + NADPH + 5-Amino-6--5-phosphoribosylaminouracil  (cytosol)
   Genes: CP118969_1_1528

4. D-ribulose 5-phosphate formate-lyase (L-3,4-dihydroxybutan-2-one 4-phosphate-forming) (rxn05040_c0), EC 4.1.99.12
   D-Ribulose5-phosphate -> H+ + Formate + 3-4-dihydroxy-2-butanone4-phosphate  (cytosol)
   Genes: CP118969_1_1526

5. 5-amino-6-(D-ribitylamino)uracil butanedionetransferase (rxn03080_c0), EC 2.5.1.78
   4--1-D-Ribitylamino-5-aminouracil + 3-4-dihydroxy-2-butanone4-phosphate <-> 2 H2O + Phosphate + H+ + 6-7-Dimethyl-8--1-D-ribityllumazine  (cytosol)
   Genes: CP118969_1_1525

6. 6,7-Dimethyl-8-(1-D-ribityl)lumazine:6,7-dimethyl-8-(1-D-ribityl)lumazine 2,3-butanediyltransferase (rxn00048_c0), EC 2.5.1.9
   H+ + 2 6-7-Dimethyl-8--1-D-ribityllumazine -> Riboflavin + 4--1-D-Ribitylamino-5-aminouracil  (cytosol)
   Genes: CP118969_1_1527

7. ATP:riboflavin 5'-phosphotransferase (rxn00392_c0), EC 2.7.1.26
   Riboflavin + ATP -> H+ + ADP + FMN  (cytosol)
   Genes: CP118969_1_1129

8. ATP:FMN adenylyltransferase (rxn00122_c0), EC 2.7.7.2
   ATP + FMN <-> PPi + FAD  (cytosol)
   Genes: CP118969_1_1129

9. 2,5-diamino-6-ribitylamino-4(3H)-pyrimidinone 5'-phosphate deaminase (rxn10506_c0), EC 3.5.4.26
   H2O + H+ + 2,5-diamino-6-ribitylamino-4(3H)-pyrimidinone 5'-phosphate -> NH3 + 5-Amino-6--5-phosphoribitylaminouracil  (cytosol)
   Genes: CP118969_1_1528

10. pyrimidine phosphatase (rxn05039_c0), EC 3.1.3.104
   H2O + 5-Amino-6--5-phosphoribitylaminouracil -> Phosphate + 4--1-D-Ribitylamino-5-aminouracil  (cytosol)

Genes: CP118969_1_1527, CP118969_1_1129, CP118969_1_1526, CP118969_1_1528, CP118969_1_1525